Purine metabolism in Homo sapiens
Subsystem of RPMI_8226 (SysBioChalmers/EnzymeConstrained_humanModels), a genome-scale metabolic model of Homo sapiens. It holds 94 reactions and 94 genes.

1. HMR_3998, EC 3.6.1.5, 3.6.1.6
   ADP + H2O => AMP + H+ + Pi  (cytosol)
   Genes: ENTPD2 or ENTPD1 or CANT1 or ENTPD5 or ENTPD8 or ENTPD4 or ENTPD6
   Evidence: PMID 11278936

2. HMR_4000, EC 4.6.1.1, 4.6.1.2
   ATP => cAMP + PPi  (cytosol)
   Genes: ADCY7 or ADCY3 or NPR2 or ADCY1 or ADCY5 or ADCY6
   Evidence: PMID 10966920, 15659711

3. HMR_4014, EC 3.1.4.17
   cAMP + H2O => AMP + H+  (cytosol)
   Genes: PDE4A or PDE8A or PDE4D or PDE1B or IL18BP or PDE5A or PDE3B or PDE6D or PDE9A or PDE3A or PDE4B or PDE7A
   Evidence: PMID 10441464, 11368177, 14604994, 17324123, 3007144

4. HMR_4002, EC 2.7.4.3
   2 ADP <=> AMP + ATP  (cytosol)
   Genes: AK2 or AK6 or AK1 or AK3 or AK9 or AK4 or TAF9
   Evidence: PMID 16798851, 1969292, 211388, 6182143, 6244157

5. HMR_4004, EC 2.7.4.3
   2 ADP <=> AMP + ATP  (mitochondria)
   Genes: AK2 or AK6 or AK1 or AK3 or AK9 or AK4 or TAF9
   Evidence: PMID 16798851, 1969292, 211388, 6182143, 6244157

6. HMR_4010, EC 3.1.3.5
   AMP + H2O => adenosine + Pi  (cytosol)
   Genes: NT5C2 or NT5C3A or NT5C or NT5C3B or RBAK or NT5M
   Evidence: PMID 1550832

7. HMR_4012, EC 2.7.1.20, 2.7.1.74
   adenosine + ATP => ADP + AMP + H+  (cytosol)
   Genes: ADK or DCK
   Evidence: PMID 132087, 3030413, 6315069

8. HMR_4481, EC 3.5.4.4
   adenosine + H2O => inosine + NH3  (cytosol)
   Genes: ADA2 or ADA
   Evidence: PMID 15016824

9. HMR_4574, EC 2.4.2.1
   inosine + Pi <=> hypoxanthine + ribose-1-phosphate  (cytosol)
   Genes: PNP
   Evidence: PMID 2301, 37803

10. HMR_4418, EC 2.4.2.8
   IMP + PPi <=> hypoxanthine + PRPP  (cytosol)
   Genes: HPRT1
   Evidence: PMID 16861950

11. HMR_4519, EC 1.17.1.4
   H2O + hypoxanthine + NAD+ => H+ + NADH + xanthine  (cytosol)
   Genes: XDH
   Evidence: PMID 2713424, 8248161

12. HMR_4646, EC 1.17.1.4
   H2O + NAD+ + xanthine => H+ + NADH + urate  (cytosol)
   Genes: XDH
   Evidence: PMID 11246119, 12632927

13. HMR_6602, EC 1.11.1.7
   H2O2 + urate <=> alloxan + 2 H+ + urea  (cytosol)
   Genes: PRDX6 or PXDN
   Evidence: PMID 10600166

14. HMR_4649, EC 1.17.3.2
   H2O + O2 + xanthine => H2O2 + urate  (cytosol)
   Genes: XDH
   Evidence: PMID 16087479, 1643670, 16756494, 18600557, 8343533

15. HMR_4663, EC 2.4.2.1
   Pi + xanthosine <=> ribose-1-phosphate + xanthine  (cytosol)
   Genes: PNP
   Evidence: PMID 2301, 37803

16. HMR_4651, EC 2.4.2.15, 2.4.2.1
   guanosine + Pi <=> guanine + ribose-1-phosphate  (cytosol)
   Genes: PNP
   Evidence: PMID 2301, 37803

17. HMR_4452, EC 2.4.2.8
   GMP + PPi <=> guanine + PRPP  (cytosol)
   Genes: HPRT1
   Evidence: PMID 15178494, 17081813, 7402756

18. HMR_4518, EC 3.5.4.3
   guanine + H2O => NH3 + xanthine  (cytosol)
   Genes: GDA
   Evidence: PMID 10348987, 14342518, 16742482, 4821397, 4822729, 950009

19. HMR_4664, EC 2.4.2.22
   PRPP + xanthine => PPi + xanthosine-5-phosphate  (cytosol)
   Genes: HPRT1

20. HMR_4046, EC 6.3.5.2
   ATP + glutamine + H2O + xanthosine-5-phosphate => AMP + glutamate + GMP + 2 H+ + PPi  (cytosol)
   Genes: GMPS
   Evidence: PMID 3436958, 6260205, 8089153

21. HMR_4020, EC 2.7.4.8
   ADP + GDP <=> ATP + GMP  (cytosol)
   Genes: GUK1
   Evidence: PMID 8663313

22. HMR_4419, EC 1.7.1.7
   GMP + H+ + NADPH => IMP + NADP+ + NH3  (cytosol)
   Genes: GMPR2
   Evidence: PMID 12009299, 12669231

23. HMR_4038, EC 3.5.4.10
   FAICAR <=> H2O + IMP  (cytosol)
   Genes: ATIC
   Evidence: PMID 8567683, 9332377

24. HMR_4040, EC 1.1.1.205
   H2O + IMP + NAD+ => H+ + NADH + xanthosine-5-phosphate  (cytosol)
   Genes: IMPDH1 or IMPDH2
   Evidence: PMID 4371273

25. HMR_4453, EC 6.3.4.1
   ATP + NH3 + xanthosine-5-phosphate => AMP + GMP + H+ + PPi  (cytosol)
   Genes: GMPS
   Evidence: PMID 6260205, 6698284, 7559506, 7706277, 8089153

26. HMR_4449, EC 3.1.3.5
   GMP + H2O => guanosine + Pi  (cytosol)
   Genes: NT5C2 or NT5C3A or NT5C or NT5C3B or RBAK or NT5M
   Evidence: PMID 10899995

27. HMR_4705, EC 3.1.3.5
   H2O + xanthosine-5-phosphate => Pi + xanthosine  (cytosol)
   Genes: NT5C2 or NT5C3A or NT5C or NT5C3B or RBAK or NT5M
   Evidence: PMID 11690631, 17405878, 6284244, 7999131

28. HMR_4042, EC 6.3.4.4
   aspartate + GTP + IMP => adenylosuccinate + GDP + 2 H+ + Pi  (cytosol)
   Genes: ADSS2 or ADSS1
   Evidence: PMID 1592113

29. HMR_4412, EC 4.3.2.2
   AMP + fumarate <=> adenylosuccinate  (cytosol)
   Genes: TNRC6B or ADSL
   Evidence: PMID 1872474

30. HMR_4417, EC 3.1.3.5
   H2O + IMP => inosine + Pi  (cytosol)
   Genes: NT5C2 or NT5C3A or NT5C or NT5C3B or RBAK or NT5M
   Evidence: PMID 11690631, 7999131

31. HMR_4603, EC 2.4.2.1, 2.4.2.4
   2-deoxy-D-ribose-1-phosphate + guanine <=> deoxyguanosine + Pi  (cytosol)
   Genes: TYMP or PNP
   Evidence: PMID 2301, 37803

32. HMR_4600, EC 2.7.1.113
   ATP + deoxyguanosine => ADP + dGMP + H+  (cytosol)
   Genes: DGUOK
   Evidence: PMID 15748706

33. HMR_4602, EC 3.1.3.5
   dGMP + H2O => deoxyguanosine + Pi  (cytosol)
   Genes: NT5C2 or NT5C3A or NT5C or NT5C3B or RBAK or NT5M
   Evidence: PMID 11690631, 17405878, 6284244, 7999131

34. HMR_5353, EC 2.7.4.8
   ADP + dGDP <=> ATP + dGMP  (cytosol)
   Genes: GUK1
   Evidence: PMID 164875, 211390, 3024975, 4307347, 5552394

35. HMR_4085, EC 2.4.2.7
   AMP + PPi <=> adenine + PRPP  (cytosol)
   Genes: APRT
   Evidence: PMID 6778226, 692402

36. HMR_4695, EC 2.4.2.1, 2.4.2.4
   2-deoxy-D-ribose-1-phosphate + adenine <=> deoxyadenosine + Pi  (cytosol)
   Genes: TYMP or PNP
   Evidence: PMID 2301, 37803

37. HMR_4694, EC 3.5.4.4
   deoxyadenosine + H2O => deoxyinosine + NH3  (cytosol)
   Genes: ADA2 or ADA
   Evidence: PMID 12381379, 4625871, 9388

38. HMR_4709, EC 2.4.2.1, 2.4.2.4
   2-deoxy-D-ribose-1-phosphate + hypoxanthine <=> deoxyinosine + Pi  (cytosol)
   Genes: TYMP or PNP
   Evidence: PMID 2301, 37803

39. HMR_4406, EC 2.4.2.14
   glutamine + H2O + PRPP => 5-phosphoribosylamine + glutamate + PPi  (cytosol)
   Genes: PPAT
   Evidence: PMID 447621, 8380692

40. HMR_4799, EC 6.3.4.13
   5-phosphoribosylamine + ATP + glycine => ADP + GAR + H+ + Pi  (cytosol)
   Genes: GART
   Evidence: PMID 8299947

41. HMR_4520, EC 1.17.3.2
   H2O + hypoxanthine + O2 => H2O2 + xanthine  (cytosol)
   Genes: XDH
   Evidence: PMID 11993848, 1643670, 3010873, 8343533

42. HMR_4081, EC 3.1.3.5
   AMP + H2O => adenosine + Pi  (extracellular)
   Genes: NT5C2 or NT5C3A or NT5C or NT5C3B or RBAK or NT5M
   Evidence: PMID 1550832

43. HMR_4482, EC 3.5.4.4
   adenosine + H2O => inosine + NH3  (extracellular)
   Genes: ADA2 or ADA
   Evidence: PMID 15016824

44. HMR_4082, EC 3.1.3.5
   AMP + H2O => adenosine + Pi  (mitochondria)
   Genes: NT5C2 or NT5C3A or NT5C or NT5C3B or RBAK or NT5M
   Evidence: PMID 1550832

45. HMR_4022, EC 4.6.1.1, 4.6.1.2
   GTP => cGMP + PPi  (cytosol)
   Genes: ADCY7 or ADCY3 or NPR2 or ADCY1 or ADCY5 or ADCY6
   Evidence: PMID 11952099

46. HMR_4048, EC 3.1.4.17, 3.1.4.35
   cGMP + H2O => GMP + H+  (cytosol)
   Genes: PDE4A or PDE8A or PDE4D or PDE1B or IL18BP or PDE5A or PDE3B or PDE6D or PDE9A or PDE3A or PDE4B or PDE7A
   Evidence: PMID 14604994

47. HMR_4080, EC 3.5.4.17, 3.5.4.6
   AMP + H2O => IMP + NH3  (cytosol)
   Genes: AMPD2 or AMPD3
   Evidence: PMID 12482028, 7034783

48. HMR_4086, EC 2.4.2.7
   AMP + PPi <=> adenine + PRPP  (extracellular)
   Genes: APRT
   Evidence: PMID 6778226, 692402

49. HMR_4134, EC 3.6.1.5, 3.6.1.6, 3.6.1.42
   GDP + H2O => GMP + H+ + Pi  (extracellular)
   Genes: ENTPD2 or ENTPD1 or CANT1 or ENTPD5 or ENTPD8 or ENTPD4 or ENTPD6
   Evidence: PMID 8529670

50. HMR_4450, EC 3.1.3.5
   GMP + H2O => guanosine + Pi  (extracellular)
   Genes: NT5C2 or NT5C3A or NT5C or NT5C3B or RBAK or NT5M
   Evidence: PMID 10899995

51. HMR_4135, EC 2.7.4.8
   ADP + GDP <=> ATP + GMP  (mitochondria)
   Genes: GUK1
   Evidence: PMID 8663313

52. HMR_4451, EC 2.7.1.73
   ADP + GMP + H+ => ATP + guanosine  (mitochondria)

53. HMR_4168, EC 3.6.1.19, 3.6.1.8
   GTP + H2O => GMP + H+ + PPi  (cytosol)
   Genes: ITPA
   Evidence: PMID 11278832, 4310599

54. HMR_4171, EC 2.7.1.40
   GDP + H+ + PEP => GTP + pyruvate  (cytosol)
   Genes: PKM
   Evidence: PMID 1009117, 7154942

55. HMR_4290, EC 3.6.1.5
   H2O + ITP => H+ + IDP + Pi  (extracellular)
   Genes: ENTPD1 or ENTPD8
   Evidence: PMID 15652174, 16752921, 17095758

56. HMR_4486, EC 2.7.1.1
   glucose + ITP => glucose-6-phosphate + H+ + IDP  (cytosol)
   Genes: HK2
   Evidence: PMID 16906315, 7061426, 7150652, 8717435

57. HMR_4291, EC 2.7.4.6
   ADP + ITP <=> ATP + IDP  (cytosol)
   Genes: NME1-NME2 or NME3 or NME4 or NME7 or NME6 or NME1 or NME2
   Evidence: PMID 11768308

58. HMR_4488, EC 2.7.1.1
   fructose + ITP => fructose-6-phosphate + H+ + IDP  (cytosol)
   Genes: HK2
   Evidence: PMID 16906315, 7061426, 7150652, 8717435

59. HMR_4492, EC 2.7.1.1
   ITP + mannose => H+ + IDP + mannose-6-phosphate  (cytosol)
   Genes: HK2
   Evidence: PMID 16906315, 7061426, 7150652, 8717435

60. HMR_4495, EC 2.7.1.1
   glucosamine + ITP => glucosamine-6-phosphate + H+ + IDP  (cytosol)
   Genes: HK2
   Evidence: PMID 16906315, 7061426, 7150652, 8717435

61. HMR_4611, EC 1.17.4.1
   ATP + thioredoxin => dATP + H2O + oxidized thioredoxin  (cytosol)
   Genes: (RRM2B and TXN2 and RRM1 and RRM2) or (RRM2B and TXN and RRM1 and RRM2)
   Evidence: PMID 6121703, 8074691

62. HMR_4487, EC 2.7.1.1
   dATP + glucose => dADP + glucose-6-phosphate + H+  (cytosol)
   Genes: HK2
   Evidence: PMID 16906315, 7061426, 7150652, 8717435

63. HMR_4421, EC 2.7.1.40
   dADP + H+ + PEP => dATP + pyruvate  (cytosol)
   Genes: PKM
   Evidence: PMID 1009117, 7154942

64. HMR_4489, EC 2.7.1.1
   dATP + fructose => dADP + fructose-6-phosphate + H+  (cytosol)
   Genes: HK2
   Evidence: PMID 16906315, 7061426, 7150652, 8717435

65. HMR_4480, EC 2.7.4.11, 2.7.4.3
   ADP + dADP <=> ATP + dAMP  (cytosol)
   Genes: AK2 or ACADVL or AK6 or ACOX3 or AK1 or ACADM or AK3 or ACAD8 or AK9 or AK4 or ACAD9
   Evidence: PMID 11768308

66. HMR_4632, EC 3.1.3.5
   dAMP + H2O => deoxyadenosine + Pi  (cytosol)
   Genes: NT5C2 or NT5C3A or NT5C or NT5C3B or RBAK or NT5M
   Evidence: PMID 11690631, 17405878, 6284244, 7999131

67. HMR_4044, EC 2.7.4.6
   ADP + dATP <=> ATP + dADP  (cytosol)
   Genes: NME1-NME2 or NME3 or NME4 or NME7 or NME6 or NME1 or NME2
   Evidence: PMID 11768308

68. HMR_4493, EC 2.7.1.1
   dATP + mannose => dADP + H+ + mannose-6-phosphate  (cytosol)
   Genes: HK2
   Evidence: PMID 16906315, 7061426, 7150652, 8717435

69. HMR_4496, EC 2.7.1.1
   dATP + glucosamine => dADP + glucosamine-6-phosphate + H+  (cytosol)
   Genes: HK2
   Evidence: PMID 16906315, 7061426, 7150652, 8717435

70. HMR_4612, EC 1.17.4.1
   ADP + thioredoxin => dADP + H2O + oxidized thioredoxin  (cytosol)
   Genes: (RRM2B and TXN2 and RRM1 and RRM2) or (RRM2B and TXN and RRM1 and RRM2)
   Evidence: PMID 6121703, 8074691

71. HMR_4614, EC 1.17.4.1
   GTP + thioredoxin => dGTP + H2O + oxidized thioredoxin  (cytosol)
   Genes: (RRM2B and TXN2 and RRM1 and RRM2) or (RRM2B and TXN and RRM1 and RRM2)
   Evidence: PMID 6121703, 8074691

72. HMR_4570, EC 2.7.4.6
   ADP + dGTP <=> ATP + dGDP  (cytosol)
   Genes: NME1-NME2 or NME3 or NME4 or NME7 or NME6 or NME1 or NME2
   Evidence: PMID 11768308, 2546816, 2832402

73. HMR_4573, EC 2.7.1.40
   dGDP + H+ + PEP => dGTP + pyruvate  (cytosol)
   Genes: PKM
   Evidence: PMID 1009117, 7154942

74. HMR_4615, EC 1.17.4.1
   GDP + thioredoxin => dGDP + H2O + oxidized thioredoxin  (cytosol)
   Genes: (RRM2B and TXN2 and RRM1 and RRM2) or (RRM2B and TXN and RRM1 and RRM2)
   Evidence: PMID 6121703, 8074691

75. HMR_4617, EC 1.17.4.1
   CTP + thioredoxin => dCTP + H2O + oxidized thioredoxin  (cytosol)
   Genes: (RRM2B and TXN2 and RRM1 and RRM2) or (RRM2B and TXN and RRM1 and RRM2)
   Evidence: PMID 6121703, 8074691

76. HMR_4618, EC 1.17.4.1
   thioredoxin + UTP => dUTP + H2O + oxidized thioredoxin  (cytosol)
   Genes: (RRM2B and TXN2 and RRM1 and RRM2) or (RRM2B and TXN and RRM1 and RRM2)
   Evidence: PMID 6121703, 8074691

77. HMR_4619, EC 1.17.4.1
   CDP + thioredoxin => dCDP + H2O + oxidized thioredoxin  (cytosol)
   Genes: (RRM2B and TXN2 and RRM1 and RRM2) or (RRM2B and TXN and RRM1 and RRM2)
   Evidence: PMID 6121703, 8074691

78. HMR_4621, EC 1.17.4.1
   thioredoxin + UDP => dUDP + H2O + oxidized thioredoxin  (cytosol)
   Genes: (RRM2B and TXN2 and RRM1 and RRM2) or (RRM2B and TXN and RRM1 and RRM2)
   Evidence: PMID 6121703, 8074691

79. HMR_4804, EC 4.1.1.21
   5-phosphoribosyl-4-carboxy-5-aminoimidazole + H+ <=> AIR + CO2  (cytosol)
   Genes: PAICS
   Evidence: PMID 4772278

80. HMR_4808, EC 6.3.5.3
   ATP + glutamine + H2O + N-formyl-GAR => 5-phosphoribosylformylglycinamidine + ADP + glutamate + H+ + Pi  (cytosol)
   Genes: PFAS
   Evidence: PMID 6722784

81. HMR_4802, EC 6.3.3.1
   5-phosphoribosylformylglycinamidine + ATP => ADP + AIR + 2 H+ + Pi  (cytosol)
   Genes: GART
   Evidence: PMID 4084560

82. HMR_4810, EC 6.3.2.6
   5-phosphoribosyl-4-carboxy-5-aminoimidazole + aspartate + ATP => ADP + H+ + Pi + SAICAR  (cytosol)
   Genes: PAICS
   Evidence: PMID 17224163

83. HMR_4812, EC 4.3.2.2
   AICAR + fumarate <=> SAICAR  (cytosol)
   Genes: TNRC6B or ADSL
   Evidence: PMID 1872474

84. HMR_4814, EC 2.1.2.3
   10-formyl-THF + AICAR <=> FAICAR + THF  (cytosol)
   Genes: ATIC
   Evidence: PMID 11381136

85. HMR_5301, EC 2.7.1.48
   GTP + uridine => GDP + H+ + UMP  (cytosol)
   Genes: UCK1 or UCK2 or UCKL1

86. HMR_6603, EC 1.11.1.7
   H2O2 + urate <=> alloxan + 2 H+ + urea  (extracellular)
   Genes: PRDX6 or PXDN
   Evidence: PMID 10600166

87. HMR_7144, EC 3.6.1.13, 3.6.1.53
   ADP-ribose + H2O => AMP + 2 H+ + ribose-5-phosphate  (cytosol)
   Genes: TRPM2 or NUDT5 or ADPRM or NUDT9

88. HMR_8755, EC 1.17.3.2
   H2O + hypoxanthine + O2 => H2O2 + xanthine  (peroxisome)
   Genes: XDH

89. HMR_4648, EC 1.17.1.4
   H2O + NAD+ + xanthine => H+ + NADH + urate  (peroxisome)
   Genes: XDH
   Evidence: PMID 11246119, 12632927

90. HMR_4650, EC 1.17.3.2
   H2O + O2 + xanthine => H2O2 + urate  (peroxisome)
   Genes: XDH
   Evidence: PMID 16087479, 1643670, 16756494, 18600557, 8343533

91. HMR_4016, EC 2.7.4.6
   ADP + GTP <=> ATP + GDP  (cytosol)
   Genes: NME1-NME2 or NME3 or NME4 or NME7 or NME6 or NME1 or NME2
   Evidence: PMID 11768308

92. HMR_4018, EC 2.7.4.6
   ADP + GTP <=> ATP + GDP  (mitochondria)
   Genes: NME1-NME2 or NME3 or NME4 or NME7 or NME6 or NME1 or NME2
   Evidence: PMID 11768308

93. HMR_4420, EC 2.7.4.6
   ADP + dATP => ATP + dADP  (mitochondria)
   Genes: NME1-NME2 or NME3 or NME4 or NME7 or NME6 or NME1 or NME2
   Evidence: PMID 11768308

94. HMR_4572, EC 2.7.4.6
   ADP + dGTP => ATP + dGDP  (mitochondria)
   Genes: NME1-NME2 or NME3 or NME4 or NME7 or NME6 or NME1 or NME2
   Evidence: PMID 11768308, 2546816, 2832402